Path2Models BMID000000142588: Lipoic acid metabolism
Organism: Terriglobus roseus (strain DSM 18391 / NRRL B-41598 / KBS 63)
4 reactions and 2 genes.
The model assigns no subsystems; reactions are grouped by the KEGG pathway of their KEGG reaction, so a group may be only a fragment of its pathway. Arrows are two-way because the pipeline did not curate directions.

1. protein N6-(octanoyl)lysine:sulfur sulfurtransferase (MNXR60506_i), EC 2.8.1.8
   2 5'-deoxyadenosine + 2 L-methionine zwitterion + a [lipoyl-carrier protein] N6-lipoyl-L-lysine ⇌ 2 S-adenosyl-L-methionine + Protein N6-(octanoyl)lysine + 2 a sulfur acceptor  (intracellular)
   Genes: Terro_0262

2. octanoyl-[acp]:protein N6-octanoyltransferase (MNXR48828_i), EC 2.3.1.181
   apoprotein + octanoyl-[acyl-carrier protein] ⇌ Protein N6-(octanoyl)lysine + holo-[acyl-carrier protein]  (intracellular)
   Genes: Terro_0152

3. lipoyl-[acp]:protein N6-lipoyltransferase (MNXR60508_i), EC 2.3.1.181
   holo-[acyl-carrier protein] + a [lipoyl-carrier protein] N6-lipoyl-L-lysine ⇌ Lipoyl-[acp] + apoprotein  (intracellular)
   Genes: Terro_0152

4. octanoyl-[acp]:sulfur sulfurtransferase (MNXR60507_i), EC 2.8.1.8
   2 5'-deoxyadenosine + 2 L-methionine zwitterion + Lipoyl-[acp] ⇌ 2 S-adenosyl-L-methionine + 2 a sulfur acceptor + octanoyl-[acyl-carrier protein]  (intracellular)
   Genes: Terro_0262